Model Exported from COBRA Toolbox (emilpaulitz/PCM): chlorophyll degradation
Organism: an organism or community that the file does not name
5 reactions and 3 genes.

- H2O, water + Epoxypheophorbide a <=> Red chlorophyll catabolite in the chloroplast. R11228 (EC 1.14.15.17), spontaneous (no gene). KEGG R11228; MetaNetX MNXR151964.
- 2 Oxidized ferredoxin + Primary fluorescent chlorophyll catabolite <=> 2 H+, proton + 2 Reduced ferredoxin + Red chlorophyll catabolite in the chloroplast. primary fluorescent chlorophyll catabolite:ferredoxin oxidoreductase (EC 1.3.7.12), encoded by At4g37000. KEGG R09032; MetaNetX MNXR150484.
- O2, oxygen + 2 H+, proton + 2 Reduced ferredoxin + Pheophorbide a => 2 Oxidized ferredoxin + Red chlorophyll catabolite in the chloroplast. pheophorbide-a,ferredoxin:oxygen oxidoreductase (biladiene-forming) (EC 1.14.15.17), encoded by At3g44880. KEGG R08921; MetaNetX MNXR150447. Imported from aragem model, gpr from Uniprot
- 4 H+, proton + Chlorophyllide a <=> Magnesium_cation + Pheophorbide a in the chloroplast. chlorophyllide magnesium-lyase (pheophorbide-forming) (EC 4.99.1.10), encoded by At4g11910. KEGG R09033; MetaNetX MNXR198648.
- Primary fluorescent chlorophyll catabolite [chloroplast] => Primary fluorescent chlorophyll catabolite [cytosol]. Transport of primary fluorescent chlorophyll catabolite to rest of the cell, no gene assigned.

Genes: At3g44880, At4g11910, At4g37000